Galactose metabolism in Clostridium botulinum A str. Hall
Subsystem of KBase model GCF_000017045.1, a genome-scale metabolic model of Clostridium botulinum A str. Hall. It holds 5 reactions and 9 genes.
The model file names no subsystems; reactions are grouped by the subsystem or pathway that their identifiers have in BiGG, VMH, KEGG or MetaCyc, so a group may be only a fragment of its pathway.

- UDP-glucose <-> UDP-galactose in the cytosol. UDPglucose 4-epimerase (EC 5.1.3.2), encoded by CLC_2598 and CLC_2588 and CLC_2653 and CLC_2552.
- UDP-galactose <-> UDP-D-galacto-1,4-furanose in the cytosol. UDP-D-galactopyranose furanomutase (EC 5.4.99.9), encoded by CLC_2558.
- NAD + Galactitol 1-phosphate <-> NADH + H+ + D-Tagatose 6-phosphate in the cytosol. Galactitol-1-phosphate:NAD oxidoreductase (EC 1.1.1.-, 1.1.1.251), encoded by CLC_3363.
- ATP + D-Tagatose 6-phosphate <-> ADP + H+ + D-Tagatose 1,6-biphosphate in the cytosol. ATP:D-tagatose-6-phosphate 1-phosphotransferase (EC 2.7.1.11, 2.7.1.144, 2.7.1.56), encoded by CLC_1706 or CLC_3316.
- D-Tagatose 1,6-biphosphate <-> Glycerone-phosphate + Glyceraldehyde3-phosphate in the cytosol. D-tagatose 1,6-bisphosphate D-glyceraldehyde-3-phosphate-lyase (glycerone-phosphate-forming) (EC 4.1.2.40), encoded by CLC_1939.